bin33.mdl (vicru93/Community-scale-metabolic-modelling-in-AD), a genome-scale metabolic model of an organism or community that the file does not name: subsystems with one or two reactions
The model file names no subsystems; reactions are grouped by the subsystem or pathway that their identifiers have in BiGG, VMH, KEGG or MetaCyc, so a group may be only a fragment of its pathway.

Amino Acid Metabolism
- H2O + gly-asp-L ⇌ Glycine + L-Aspartate in the cytosol. aminopeptidase (EC 3.4.13.18), encoded by bin33.fa_assembly.RAST.CDS.1419_mRNA and bin33.fa_assembly.RAST.CDS.1419.
- H2O + gly-glu-L ⇌ L-Glutamate + Glycine in the cytosol. methionyl aminopeptidase, encoded by bin33.fa_assembly.RAST.CDS.1419_mRNA and bin33.fa_assembly.RAST.CDS.1419.

superpathway of (Kdo)2-lipid A biosynthesis
- D-Arabinose5-phosphate ⇌ D-Ribulose5-phosphate in the cytosol. D-arabinose-5-phosphate aldose-ketose-isomerase (EC 5.3.1.13), encoded by bin33.fa_assembly.RAST.CDS.1141_mRNA and bin33.fa_assembly.RAST.CDS.1141.

(aminomethyl)phosphonate degradation
- H2O + PPi → 2 Phosphate + H+ in the cytosol. diphosphate phosphohydrolase (EC 3.6.1.1), encoded by bin33.fa_assembly.RAST.CDS.413_mRNA and bin33.fa_assembly.RAST.CDS.413.

Cysteine Metabolism
- H2S2O3 + O-Acetyl-L-serine + trdrd → Acetate + H+ + Sulfite + L-Cysteine + trdox in the cytosol. O3-acetyl-L-serine:thiosulfate 2-amino-2-carboxyethyltransferase (reducing, L-cysteine-forming) (EC 2.5.1.49, 2.5.1.47), encoded by bin33.fa_assembly.RAST.CDS.2344 and bin33.fa_assembly.RAST.CDS.1760_mRNA and bin33.fa_assembly.RAST.CDS.1159_mRNA and bin33.fa_assembly.RAST.CDS.536_mRNA and bin33.fa_assembly.RAST.CDS.1159 and bin33.fa_assembly.RAST.CDS.2344_mRNA and bin33.fa_assembly.RAST.CDS.1760 and bin33.fa_assembly.RAST.CDS.536.
- H2O + Adenosine 3-5-bisphosphate → Phosphate + AMP in the cytosol. Adenosine 3',5'-bisphosphate 3'-phosphohydrolase (EC 3.1.3.7), no gene assigned.

Taurine and hypotaurine metabolism
- ATP + Acetate ⇌ ADP + Acetylphosphate in the cytosol. ATP:acetate phosphotransferase (EC 2.7.2.1, 2.7.2.15), encoded by bin33.fa_assembly.RAST.CDS.196 and bin33.fa_assembly.RAST.CDS.2112_mRNA and bin33.fa_assembly.RAST.CDS.2112 and bin33.fa_assembly.RAST.CDS.196_mRNA.
- Phosphate + Acetyl-CoA ⇌ CoA + Acetylphosphate in the cytosol. acetyl-CoA:phosphate acetyltransferase (EC 2.3.1.8), encoded by bin33.fa_assembly.RAST.CDS.2113_mRNA and bin33.fa_assembly.RAST.CDS.2113.

L-lysine biosynthesis I
- Pyruvate + L-Aspartate4-semialdehyde → 2 H2O + H+ + Dihydrodipicolinate in the cytosol. L-Aspartate-4-semialdehyde hydro-lyase (adding pyruvate and cyclizing) (EC 4.2.1.52), encoded by bin33.fa_assembly.RAST.CDS.1670 and bin33.fa_assembly.RAST.CDS.1670_mRNA and bin33.fa_assembly.RAST.CDS.1942 and bin33.fa_assembly.RAST.CDS.217_mRNA and bin33.fa_assembly.RAST.CDS.504_mRNA and bin33.fa_assembly.RAST.CDS.1942_mRNA and bin33.fa_assembly.RAST.CDS.504 and bin33.fa_assembly.RAST.CDS.217.

Peptidoglycan Metabolism
- ATP + NH3 + Undecaprenyl-diphospho-N-acetylmuramoyl-(N-acetylglucosamine)-L-alanyl-D-glutamyl-L-lysyl-D-alanyl-D-alanine → ADP + Phosphate + H+ + Undecaprenyl-diphospho-N-acetylmuramoyl-(N-acetylglucosamine)-L-alanyl-D-glutaminyl-L-lysyl-D-alanyl-D-alanine in the cytosol. Undecaprenyl-diphospho-N-acetylmuramoyl-(N-acetylglucosamine)- (EC 6.3.1.2), encoded by bin33.fa_assembly.RAST.CDS.388_mRNA and bin33.fa_assembly.RAST.CDS.388.

Aminobenzoate degradation
- H2O + Benzamide → NH3 + Benzoate in the cytosol. Acylamide aminohydrolase (EC 3.5.1.4), encoded by bin33.fa_assembly.RAST.CDS.1519 and bin33.fa_assembly.RAST.CDS.1519_mRNA.
- H2O + 4-Nitrophenyl phosphate → Phosphate + PNP in the cytosol. 4-Nitrophenyl phosphate phosphohydrolase (EC 3.1.3.2, 3.1.3.41, 3.1.3.1), encoded by bin33.fa_assembly.RAST.CDS.924 and bin33.fa_assembly.RAST.CDS.924_mRNA.

Phosphonate and phosphinate metabolism
- Phosphoenolpyruvate ⇌ 3-Phosphonopyruvate in the cytosol. Phosphoenolpyruvate 2,3-phosphonomutase (EC 5.4.2.9), encoded by bin33.fa_assembly.RAST.CDS.1385.
- 2 H+ + 3-Phosphonopyruvate → CO2 + Phosphonoacetaldehyde in the cytosol. 3-phosphonopyruvate carboxy-lyase (EC 4.1.1.82), encoded by bin33.fa_assembly.RAST.CDS.1384 and bin33.fa_assembly.RAST.CDS.1384_mRNA.

Murein Biosynthesis
- H2O + two linked disacharide pentapeptide and tetrapeptide murein units (uncrosslinked, middle of chain) ⇌ D-Alanine + two linked disacharide tetrapeptide murein units (uncrosslinked, middle of chain) in the cytosol. murein D,D-carboxypeptidase (murein5p4p) (periplasm) (EC 3.4.16.4), encoded by bin33.fa_assembly.RAST.CDS.2014_mRNA and bin33.fa_assembly.RAST.CDS.1216_mRNA and bin33.fa_assembly.RAST.CDS.2014 and bin33.fa_assembly.RAST.CDS.1216 and bin33.fa_assembly.RAST.CDS.131 and bin33.fa_assembly.RAST.CDS.131_mRNA.
- H2O + two disacharide linked murein units, pentapeptide crosslinked tetrapeptide (A2pm->D-ala) (middle of chain) ⇌ D-Alanine + two disacharide linked murein units, tetrapeptide corsslinked tetrapeptide (A2pm->D-ala) (middle of chain) in the cytosol. murein D,D-carboxypeptidase (murein5px4p) (periplasm) (EC 3.4.16.4), encoded by bin33.fa_assembly.RAST.CDS.2014_mRNA and bin33.fa_assembly.RAST.CDS.1216_mRNA and bin33.fa_assembly.RAST.CDS.2014 and bin33.fa_assembly.RAST.CDS.1216 and bin33.fa_assembly.RAST.CDS.131 and bin33.fa_assembly.RAST.CDS.131_mRNA.

C5-Branched dibasic acid metabolism
- L-threo-3-Methylaspartate ⇌ NH3 + Mesaconate in the cytosol. L-threo-3-Methylaspartate ammonia-lyase (EC 4.3.1.2), encoded by bin33.fa_assembly.RAST.CDS.459 and bin33.fa_assembly.RAST.CDS.459_mRNA.
- L-threo-3-Methylaspartate ⇌ L-Glutamate in the cytosol. L-threo-3-Methylaspartate carboxy-aminomethylmutase (EC 5.4.99.1), encoded by bin33.fa_assembly.RAST.CDS.912_mRNA and bin33.fa_assembly.RAST.CDS.912 and bin33.fa_assembly.RAST.CDS.914 and bin33.fa_assembly.RAST.CDS.914_mRNA.

Respiration
- ATP + Phosphate ⇌ ADP + PPi in the cytosol. polyphosphate kinase (EC 2.7.4.1), encoded by bin33.fa_assembly.RAST.CDS.1124_mRNA and bin33.fa_assembly.RAST.CDS.1124.
- ATP + PPi + H+ ⇌ ADP + Triphosphate in the cytosol. polyphosphate kinase (EC 2.7.4.1), encoded by bin33.fa_assembly.RAST.CDS.1124_mRNA and bin33.fa_assembly.RAST.CDS.1124.

rubber biosynthesis
- Isopentenyldiphosphate + Farnesyldiphosphate → PPi + H+ + trans,trans,cis-Geranylgeranyl diphosphate in the cytosol. Farnesyl diphosphate:Isopentenyl diphosphate farnesyl cistransferase (EC 2.5.1.-), encoded by bin33.fa_assembly.RAST.CDS.677 and bin33.fa_assembly.RAST.CDS.677_mRNA.

glycerol degradation V
- Phosphoenolpyruvate + Glycerone ⇌ Pyruvate + Glycerone-phosphate in the cytosol. Phosphoenolpyruvate:glycerone phosphotransferase (EC 2.7.1.121), encoded by bin33.fa_assembly.RAST.CDS.2105 and bin33.fa_assembly.RAST.CDS.2104 and bin33.fa_assembly.RAST.CDS.1508.

Fatty acid activation
- ATP + CoA + hexadecenoate → PPi + AMP + Hexadecenoyl-CoA in the cytosol. fatty-acid--CoA ligase (hexadecenoate), peroxisomal, encoded by bin33.fa_assembly.RAST.CDS.2204_mRNA and bin33.fa_assembly.RAST.CDS.1495_mRNA and bin33.fa_assembly.RAST.CDS.1495 and bin33.fa_assembly.RAST.CDS.2204.
- ATP + CoA + octadecenoate → PPi + AMP + Octadecenoyl-CoA in the cytosol. fatty-acid--CoA ligase (octadecenoate), encoded by bin33.fa_assembly.RAST.CDS.2204_mRNA and bin33.fa_assembly.RAST.CDS.1495_mRNA and bin33.fa_assembly.RAST.CDS.1495 and bin33.fa_assembly.RAST.CDS.2204.

Glutathione metabolism
- H2O + Cys-Gly ⇌ Glycine + L-Cysteine in the cytosol. L-cysteinylglycine dipeptidase (EC 3.4.11.1, 3.4.13.-, 3.4.11.2, 3.4.13.18, 3.4.11.23), encoded by bin33.fa_assembly.RAST.CDS.212 and bin33.fa_assembly.RAST.CDS.212_mRNA.

Biotin metabolism
- S-Adenosyl-L-methionine + 8-Amino-7-oxononanoate ⇌ 7-8-Diaminononanoate + S-Adenosyl-4-methylthio-2-oxobutanoate in the cytosol. S-Adenosyl-L-methionine:8-amino-7-oxononanoate aminotransferase (EC 2.6.1.62), encoded by bin33.fa_assembly.RAST.CDS.1342 and bin33.fa_assembly.RAST.CDS.1342_mRNA.

D-Alanine metabolism
- L-Alanine ⇌ D-Alanine in the cytosol. alanine racemase (EC 5.1.1.1), encoded by bin33.fa_assembly.RAST.CDS.1013_mRNA and bin33.fa_assembly.RAST.CDS.1013.
- ATP + 2 D-Alanine → ADP + Phosphate + H+ + Ala-Ala in the cytosol. D-AlanineD-Alanine ligase (ADP-forming) (EC 6.3.2.4), encoded by bin33.fa_assembly.RAST.CDS.546_mRNA and bin33.fa_assembly.RAST.CDS.224 and bin33.fa_assembly.RAST.CDS.546 and bin33.fa_assembly.RAST.CDS.224_mRNA.

Transport, Peroxisomal
- Phosphate [cytosol] + H+ [cytosol] → Phosphate [extracellular space] + H+ [extracellular space]. Inorganic phosphate transporter (EC 2.A.20.-.-), encoded by bin33.fa_assembly.RAST.CDS.2212 and bin33.fa_assembly.RAST.CDS.2212_mRNA.

aerobic respiration I (cytochrome c)
- NADH + H+ + Ubiquinone-8 → NAD + Ubiquinol-8 in the cytosol. dihydronicotinamide adenine dinucleotide-coenzyme Q reductase (EC 1.6.5.3, 1.6.5.2, 1.6.5.9), encoded by bin33.fa_assembly.RAST.CDS.166.

acetoin degradation
- NAD + CoA + ACTN ⇌ NADH + Acetyl-CoA + H+ + Acetaldehyde in the cytosol. acetyl-CoA:acetoin O-acetyltransferase (EC 2.3.1.190), encoded by bin33.fa_assembly.RAST.CDS.2284 and bin33.fa_assembly.RAST.CDS.2284_mRNA.

Sulfur metabolism
- 3-phosphoadenylylsulfate + trdrd → Adenosine 3-5-bisphosphate + H+ + Sulfite + trdox in the cytosol. adenosine 3',5'-bisphosphate,sulfite:oxidized-thioredoxin oxidoreductase (3'-phosphoadenosine-5'-phosphosulfate -forming) (EC 1.8.4.8), encoded by bin33.fa_assembly.RAST.CDS.1861 and bin33.fa_assembly.RAST.CDS.2294.

Selenocompound metabolism
- H2O + ATP + Selenide → Phosphate + AMP + 2 H+ + Selenophosphate in the cytosol. ATP:selenide, water phosphotransferase (EC 2.7.9.3), encoded by bin33.fa_assembly.RAST.CDS.1322.

long-chain fatty acid activation
- ATP + CoA + ocdca → PPi + AMP + H+ + strcoa in the cytosol. acyl-coenzyme A ligase (EC 6.2.1.3), encoded by bin33.fa_assembly.RAST.CDS.2204_mRNA and bin33.fa_assembly.RAST.CDS.1495_mRNA and bin33.fa_assembly.RAST.CDS.1495 and bin33.fa_assembly.RAST.CDS.2204.
- ATP + CoA + Myristic acid → PPi + AMP + H+ + Myristoyl-CoA in the cytosol. acyl-coenzyme A ligase (EC 6.2.1.3), encoded by bin33.fa_assembly.RAST.CDS.2204_mRNA and bin33.fa_assembly.RAST.CDS.1495_mRNA and bin33.fa_assembly.RAST.CDS.1495 and bin33.fa_assembly.RAST.CDS.2204.

Glycerolipid metabolism
- NAD + Glycerol ⇌ NADH + H+ + D-Glyceraldehyde in the cytosol. Glycerol:NAD+ oxidoreductase (EC 1.1.1.1, 1.1.1.21, 1.1.1.72, 1.1.1.-), encoded by bin33.fa_assembly.RAST.CDS.2054_mRNA and bin33.fa_assembly.RAST.CDS.2054.
- H2O + NAD + D-Glyceraldehyde → NADH + 2 H+ + Glycerate in the cytosol. D-Glyceraldehyde:NAD+ oxidoreductase (EC 1.2.1.3), encoded by bin33.fa_assembly.RAST.CDS.1264 and bin33.fa_assembly.RAST.CDS.318 and bin33.fa_assembly.RAST.CDS.1264_mRNA and bin33.fa_assembly.RAST.CDS.318_mRNA.

Styrene degradation
- H2O + Acrylamide → NH3 + Acrylate in the cytosol. AMID5 (EC 3.5.1.4), encoded by bin33.fa_assembly.RAST.CDS.1519 and bin33.fa_assembly.RAST.CDS.1519_mRNA.

Nucleotide Metabolism
- AMP + Triphosphate ⇌ ADP + PPi in the cytosol. adenylate kinase (Inorganic triphosphate), encoded by bin33.fa_assembly.RAST.CDS.1420 and bin33.fa_assembly.RAST.CDS.1420_mRNA.

beta-Alanine metabolism
- NADH + 2 H+ + beta-Alanine ⇌ H2O + NAD + 3-Aminopropanal in the cytosol. 3-aminopropanal:NAD+ oxidoreductase (EC 1.2.1.19, 1.2.1.5, 1.2.1.-, 1.2.1.3), encoded by bin33.fa_assembly.RAST.CDS.1264 and bin33.fa_assembly.RAST.CDS.318 and bin33.fa_assembly.RAST.CDS.1264_mRNA and bin33.fa_assembly.RAST.CDS.318_mRNA.

Other Amino Acid Metabolism
- H2O + Acetamide → NH3 + Acetate in the cytosol. Acetamide amidohydrolase (EC 3.5.1.4), encoded by bin33.fa_assembly.RAST.CDS.1519 and bin33.fa_assembly.RAST.CDS.1519_mRNA.

9-decynoate biosynthesis
- ATP + Decanoate + ACP → PPi + AMP + H+ + Decanoyl-ACP in the cytosol. acyl-[acyl-carrier-protein] synthetase  (n-C10:0) (EC 6.2.1.20), encoded by bin33.fa_assembly.RAST.CDS.68_mRNA and bin33.fa_assembly.RAST.CDS.68.

muropeptide degradation
- L-alanine-D-glutamate ⇌ L-alanine-L-glutamate in the cytosol. L-alanyl-gamma-glutamate epimerase (EC 5.1.1.20, 5.1.1.-), encoded by bin33.fa_assembly.RAST.CDS.132_mRNA and bin33.fa_assembly.RAST.CDS.132.

sedoheptulose bisphosphate bypass
- ATP + Sedoheptulose7-phosphate → ADP + H+ + Sedoheptulose 1,7-bisphosphate in the cytosol. ATP:Sedoheptulose 7-phosphate 1-phosphotransferase (EC 2.7.1.11), encoded by bin33.fa_assembly.RAST.CDS.520 and bin33.fa_assembly.RAST.CDS.520_mRNA.

enterobacterial common antigen biosynthesis
- 2-Oxoglutarate + dTDP-4-amino-4,6-dideoxy-D-galactose ⇌ L-Glutamate + dTDP-4-oxo-6-deoxy-D-glucose in the cytosol. dTDP-4-amino-4,6-dideoxy-D-galactose:2-oxoglutarate aminotransferase (EC 2.6.1.59, 2.6.1.-, 2.6.1.33), encoded by bin33.fa_assembly.RAST.CDS.781_mRNA and bin33.fa_assembly.RAST.CDS.781.

Nucleotide Salvage Pathway
- H2O + TTP → PPi + 2 H+ + dTMP in the cytosol. Nucleoside triphosphate pyrophosphorylase (dttp) (EC 3.6.1.-), encoded by bin33.fa_assembly.RAST.CDS.815_mRNA and bin33.fa_assembly.RAST.CDS.815.
- H2O + ATP + H+ → NH3 + ITP in the cytosol. ATP aminohydrolase (EC 3.5.4.18), no gene assigned.

Sphingolipid metabolism
- L-Serine + H+ + Palmitoyl-CoA → CoA + CO2 + 3-Dehydrosphinganine in the cytosol. Palmitoyl-CoA:L-serine C-palmitoyltransferase (decarboxylating) (EC 2.3.1.50), encoded by bin33.fa_assembly.RAST.CDS.951 and bin33.fa_assembly.RAST.CDS.951_mRNA.

pyruvate fermentation to acetate and lactate I
- NAD + CoA + Pyruvate ⇌ NADH + CO2 + Acetyl-CoA in the cytosol. pyruvate:NAD+ 2-oxidoreductase (CoA-acetylating) (EC 2.3.1.12, 1.8.1.4, 1.2.4.1, 1.2.1.-), encoded by bin33.fa_assembly.RAST.CDS.1534 and bin33.fa_assembly.RAST.CDS.1534_mRNA.

S-methyl-5'-thioadenosine degradation III
- H2O + H+ + 5-Methylthioadenosine ⇌ NH3 + 5'-Deoxy-5'-methylthioinosine in the cytosol. S-methyl-5'-thioadenosine amidohydrolase (EC 3.5.4.31), encoded by (bin33.fa_assembly.RAST.CDS.1029 and bin33.fa_assembly.RAST.CDS.2074 and bin33.fa_assembly.RAST.CDS.73) or (bin33.fa_assembly.RAST.CDS.1029 and bin33.fa_assembly.RAST.CDS.2074 and bin33.fa_assembly.RAST.CDS.73 and bin33.fa_assembly.RAST.CDS.1879).

ATP biosynthesis
- ADP [cytosol] + Phosphate [cytosol] + 4 H+ [extracellular space] ⇌ H2O [cytosol] + ATP [cytosol] + 3 H+ [cytosol]. F(1)-ATPase (EC 3.6.3.14, 7.1.2.2), encoded by bin33.fa_assembly.RAST.CDS.156_mRNA and bin33.fa_assembly.RAST.CDS.156 and bin33.fa_assembly.RAST.CDS.403 and bin33.fa_assembly.RAST.CDS.400 and bin33.fa_assembly.RAST.CDS.403_mRNA and bin33.fa_assembly.RAST.CDS.155_mRNA and bin33.fa_assembly.RAST.CDS.400_mRNA and bin33.fa_assembly.RAST.CDS.155.

prenylated FMNH2 biosynthesis
- FMNH2 + DMAP ⇌ Phosphate + 3,3,4,5-tetramethyl-7-[(2S,3S,4R)-2,3,4-trihydroxy-5-(phosphonatooxy)pentyl]-2,3-dihydro-1H,7H-naphtho[1,8-fg]pteridine-9,11(8H,10H)-dione in the cytosol. [c0] (EC 2.5.1.129), encoded by bin33.fa_assembly.RAST.CDS.1828_mRNA and bin33.fa_assembly.RAST.CDS.1828.

biotin biosynthesis II
- L-Lysine + 8-Amino-7-oxononanoate ⇌ 7-8-Diaminononanoate + Allysine in the cytosol. L-lysine:8-amino-7-oxononanoate aminotransferase (EC 2.6.1.105), encoded by bin33.fa_assembly.RAST.CDS.1342 and bin33.fa_assembly.RAST.CDS.1342_mRNA.

ARG transport
- L-Arginine [extracellular space] + Ornithine [cytosol] ⇌ L-Arginine [cytosol] + Ornithine [extracellular space]. arginine/ornithine antiporter (periplasm), encoded by bin33.fa_assembly.RAST.CDS.1623 and bin33.fa_assembly.RAST.CDS.1623_mRNA.

UDP-N-acetyl-beta-L-fucosamine biosynthesis
- UDP-2-acetamido-2,6-dideoxy-beta-L-talose ⇌ UDP-2-acetamido-2,6-dideoxy-L-galactose(2-) in the cytosol. UDP-2-acetamido-2,6-dideoxy-beta-L-talose 2-epimerase (EC 5.1.3.28), encoded by bin33.fa_assembly.RAST.CDS.1551 and bin33.fa_assembly.RAST.CDS.1551_mRNA.

superpathway of fucose and rhamnose degradation
- 6-deoxy-alpha-L-galactopyranose ⇌ 6-deoxy-beta-L-galactopyranose in the cytosol. RXN0-5298 (EC 5.1.3.29, 5.1.3.-), encoded by bin33.fa_assembly.RAST.CDS.1142 and bin33.fa_assembly.RAST.CDS.1142_mRNA.

Entner-Doudoroff pathway III (semi-phosphorylative)
- H2O + NAD + Glyceraldehyde3-phosphate ⇌ NADH + 2 H+ + 3-Phosphoglycerate in the cytosol. RXN-3443 (EC 1.2.1.3), encoded by bin33.fa_assembly.RAST.CDS.1264 and bin33.fa_assembly.RAST.CDS.318 and bin33.fa_assembly.RAST.CDS.1264_mRNA and bin33.fa_assembly.RAST.CDS.318_mRNA.

thiazole biosynthesis I (facultative anaerobic bacteria)
- C15812 + Adenylated-ThiS-Proteins + 2 Reducedferredoxin → AMP + Sulfur-Carrier-Proteins-ThiI + C-terminal Gly-NH-CH(2)-C(O)SH residue + 2 Oxidizedferredoxin in the cytosol. [c0], encoded by bin33.fa_assembly.RAST.CDS.1563_mRNA and bin33.fa_assembly.RAST.CDS.1563.

thiazole component of thiamine diphosphate biosynthesis I
- L-Cysteine + Sulfur-Carrier-Proteins-ThiI → L-Alanine + C15812 in the cytosol. cysteine:[ThiI sulfur-carrier protein]-L-cysteine sulfurtransferase desulfurase, encoded by bin33.fa_assembly.RAST.CDS.963_mRNA and bin33.fa_assembly.RAST.CDS.963 and bin33.fa_assembly.RAST.CDS.985 and bin33.fa_assembly.RAST.CDS.42 and bin33.fa_assembly.RAST.CDS.985_mRNA and bin33.fa_assembly.RAST.CDS.42_mRNA.

aminopropanol phosphate biosynthesis II
- H+ + L-2-Amino-acetoacetate → CO2 + Aminoacetone in the cytosol. L-2-amino-3-oxobutanoate decarboxylation (spontaneous), no gene assigned.

Transport, Nuclear
- CO2 [extracellular space] ⇌ CO2 [cytosol]. CO2 transporter via diffusion, no gene assigned.

L-lysine degradation VII
- H2O2 + 2-Oxo-6-aminocaproate → H2O + CO2 + 5-Aminopentanoate in the cytosol. RXN-8243, no gene assigned.

Methionine Metabolism
- L-Serine + Homocysteine → Cystathionine + H2O in the cytosol. L-Serine hydro-lyase (adding homocysteine) (EC 4.2.1.22), no gene assigned.

Threonine and Lysine Metabolism
- NADPH + NH3 + 2 H+ + tetrahydrodipicolinate → NADP + meso-2,6-Diaminopimelate in the cytosol. diaminopimelate dehydrogenase, no gene assigned.

Teichoic acid biosynthesis
- all-trans-Hexaprenyl diphosphate + Isopentenyldiphosphate → PPi + H+ + all-trans-Heptaprenyl diphosphate in the cytosol. trans-hexaprenyltranstransferase (EC 2.5.1.-, 2.5.1.30), no gene assigned.

Synthesis and degradation of ketone bodies
- H2O + Acetyl-CoA + Acetoacetyl-CoA → HMG-CoA + CoA + H+ in the cytosol. acetyl-CoA:acetoacetyl-CoA C-acetyltransferase (thioester-hydrolysing, carboxymethyl-forming) (EC 4.1.3.5, 2.3.3.10), no gene assigned.
- Succinate + Acetoacetyl-CoA → Succinyl-CoA + Acetoacetate in the cytosol. succinyl-CoA:acetoacetate CoA-transferase (EC 2.8.3.5), no gene assigned.

Citric Acid Cycle
- Fumarate + 2-Demethylmenaquinol 8 → Succinate + 2-Demethylmenaquinone 8 in the cytosol. fumarate reductase (EC 1.3.99.1), no gene assigned.

Fatty acid synthesis
- 16 NADPH + 15 H+ + Acetoacetyl-ACP + 7 Malonyl-acyl-carrierprotein- → 8 H2O + 16 NADP + 7 CO2 + 7 ACP + Octadecanoyl-ACP in the cytosol. Fatty acid biosynthesis (n-C18:0), no gene assigned.

Transport, Vacuolar
- H+ [extracellular space] + L-Tyrosine [extracellular space] → H+ [cytosol] + L-Tyrosine [cytosol]. TYRt6 (EC 2.A.3.1.-), no gene assigned.